Unassigned in Staphylococcus aureus subsp aureus 65 1322
Subsystem of AGORA2 Staphylococcus aureus subsp aureus 65 1322, a genome-scale metabolic model of Staphylococcus aureus subsp aureus 65 1322, version 2.01. It holds 5 reactions and 4 genes.

1. Propanoate:CoA ligase (AMP-forming) irreversible
   ATP + H+ + Propionate => Propinol adenylate + Diphosphate  (cytosol)
   Genes: SABG_RS17195

2. Propinol Adenylate:Coa Ligase (AMP-Forming) Ec:6.2.1.17 Ec:6.2.1.1
   Propinol adenylate + CoA <=> AMP + H+ + Propanoyl-CoA  (cytosol)
   Genes: SABG_RS17195

3. ATP:(R)-Glycerate 3-Phosphotransferase Ec:2.7.1.31
   ATP + D-glycerate => 3-Phospho-D-glycerate + ADP + H+  (cytosol)
   Genes: SABG_RS12380 or SABG_RS07795

4. Isocitrate:NADP+ Oxidoreductase (Decarboxylating) Ec:1.1.1.42
   Isocitrate + NADP+ <=> oxalatosuccinate(3-) + H+ + NADPH  (cytosol)
   Genes: SABG_RS17005

5. Oxalosuccinate:NADP+ Oxidoreductase (Decarboxylating) Ec:1.1.1.42
   oxalatosuccinate(3-) + H+ => 2-Oxoglutarate + CO2  (cytosol)
   Genes: SABG_RS17005